One subsystem of filtered-Reactions.tbl (DriesClose/Validation-PaRMMoSaHN), a genome-scale metabolic model of an organism or community that the file does not name: 3 reactions and 2 genes.

1. 2-alpha-D-glucosyl-D-glucose:phosphate beta-D-glucosyltransferase, EC 2.4.1.230
   Phosphate + 2-alpha-D-Glucosyl-D-glucose => D-Glucose + beta-D-Glucose 1-phosphate  (cytosol)
   Genes: BCPNCO_13300 or BCPNCO_13775

2. 2-alpha-D-glucosyl-D-glucose:phosphate beta-D-glucosyltransferase, EC 2.4.1.230
   Phosphate + 2-alpha-D-Glucosyl-D-glucose => beta-D-Glucose + beta-D-Glucose 1-phosphate  (cytosol)
   Genes: BCPNCO_13300 or BCPNCO_13775

3. 2-alpha-D-glucosyl-D-glucose:phosphate beta-D-glucosyltransferase, EC 2.4.1.230
   Phosphate + 2-alpha-D-Glucosyl-D-glucose => beta-D-Glucose 1-phosphate + ALPHA-D-GLUCOSE  (cytosol)
   Genes: BCPNCO_13300 or BCPNCO_13775

Genes: BCPNCO_13300, BCPNCO_13775

Subsystem: kojibiose degradation